Pseudomonas_E_qingdaonensis_S29_bc29_testmultiplegenomes (TheMEMOLab/SalmonMicrobialGenomeAtlas_SMGA): Glutathione metabolism
Organism: an organism or community that the file does not name
8 reactions and 16 genes.

1. (5-Glutamyl)-peptide:amino-acid 5-glutamyltransferase (5GLUP5T1)
   L-3-Cyanoalanine + L-glutamate + H+ ⇌ gamma-Glutamyl-beta-cyanoalanine + H2O  (cytosol)
   Genes: Pseudomonas_E_qingdaonensis_S29_bc29__testmultiplegenomes.RAST.CDS.3986 or Pseudomonas_E_qingdaonensis_S29_bc29__testmultiplegenomes.RAST.CDS.1006

2. (5-Glutamyl)-peptide:amino-acid 5-glutamyltransferase (5GLUP5T2)
   L-3-Cyanoalanine + L-glutamate + 2 H+ → gamma-Glutamyl-3-aminopropiononitrile + CO2 + H2O  (cytosol)
   Genes: Pseudomonas_E_qingdaonensis_S29_bc29__testmultiplegenomes.RAST.CDS.1006 or Pseudomonas_E_qingdaonensis_S29_bc29__testmultiplegenomes.RAST.CDS.3986

3. Alanyl Aminopeptidase (Cys-Gly) (AMPTASECG), EC 3.4.11.1, 3.4.11.2, 3.4.11.23
   L-cysteinylglycine + H2O → L-cysteine + Glycine  (cytosol)
   Genes: (Pseudomonas_E_qingdaonensis_S29_bc29__testmultiplegenomes.RAST.CDS.219 or Pseudomonas_E_qingdaonensis_S29_bc29__testmultiplegenomes.RAST.CDS.3305) or (Pseudomonas_E_qingdaonensis_S29_bc29__testmultiplegenomes.RAST.CDS.500 or Pseudomonas_E_qingdaonensis_S29_bc29__testmultiplegenomes.RAST.CDS.501) or Pseudomonas_E_qingdaonensis_S29_bc29__testmultiplegenomes.RAST.CDS.3501

4. Gamma-Glutamylcysteine Synthetase (GLUCYS), EC 6.3.2.2
   ATP + L-cysteine + L-glutamate → ADP + gamma-L-Glutamyl-L-cysteine + H+ + phosphate  (cytosol)
   Genes: Pseudomonas_E_qingdaonensis_S29_bc29__testmultiplegenomes.RAST.CDS.4505 or Pseudomonas_E_qingdaonensis_S29_bc29__testmultiplegenomes.RAST.CDS.4504

5. Glutathione Synthetase (GTHS), EC 6.3.2.3
   ATP + gamma-L-Glutamyl-L-cysteine + Glycine → ADP + Reduced glutathione + H+ + phosphate  (cytosol)
   Genes: Pseudomonas_E_qingdaonensis_S29_bc29__testmultiplegenomes.RAST.CDS.4312

6. Glutathione Peroxidase (GTHP)
   2 Reduced glutathione + Hydrogen peroxide → Oxidized glutathione + 2 H2O  (cytosol)
   Genes: Pseudomonas_E_qingdaonensis_S29_bc29__testmultiplegenomes.RAST.CDS.182 or Pseudomonas_E_qingdaonensis_S29_bc29__testmultiplegenomes.RAST.CDS.183 or Pseudomonas_E_qingdaonensis_S29_bc29__testmultiplegenomes.RAST.CDS.3762 or Pseudomonas_E_qingdaonensis_S29_bc29__testmultiplegenomes.RAST.CDS.380

7. glutathione disulfide reductase (GTHRD)
   2 Reduced glutathione + NADP+ ⇌ Oxidized glutathione + H+ + NADPH  (cytosol)
   Genes: Pseudomonas_E_qingdaonensis_S29_bc29__testmultiplegenomes.RAST.CDS.2214 or Pseudomonas_E_qingdaonensis_S29_bc29__testmultiplegenomes.RAST.CDS.2213

8. Gamma-glutamyltransferase (GGTA)
   L-cysteinylglycine + L-glutamate → Reduced glutathione + H2O  (cytosol)
   Genes: Pseudomonas_E_qingdaonensis_S29_bc29__testmultiplegenomes.RAST.CDS.1006 or Pseudomonas_E_qingdaonensis_S29_bc29__testmultiplegenomes.RAST.CDS.3986

Genes: Pseudomonas_E_qingdaonensis_S29_bc29__testmultiplegenomes.RAST.CDS.3986, Pseudomonas_E_qingdaonensis_S29_bc29__testmultiplegenomes.RAST.CDS.1006, Pseudomonas_E_qingdaonensis_S29_bc29__testmultiplegenomes.RAST.CDS.219, Pseudomonas_E_qingdaonensis_S29_bc29__testmultiplegenomes.RAST.CDS.3305, Pseudomonas_E_qingdaonensis_S29_bc29__testmultiplegenomes.RAST.CDS.500, Pseudomonas_E_qingdaonensis_S29_bc29__testmultiplegenomes.RAST.CDS.501, Pseudomonas_E_qingdaonensis_S29_bc29__testmultiplegenomes.RAST.CDS.3501, Pseudomonas_E_qingdaonensis_S29_bc29__testmultiplegenomes.RAST.CDS.4505, Pseudomonas_E_qingdaonensis_S29_bc29__testmultiplegenomes.RAST.CDS.4504, Pseudomonas_E_qingdaonensis_S29_bc29__testmultiplegenomes.RAST.CDS.182, Pseudomonas_E_qingdaonensis_S29_bc29__testmultiplegenomes.RAST.CDS.183, Pseudomonas_E_qingdaonensis_S29_bc29__testmultiplegenomes.RAST.CDS.3762, Pseudomonas_E_qingdaonensis_S29_bc29__testmultiplegenomes.RAST.CDS.380, Pseudomonas_E_qingdaonensis_S29_bc29__testmultiplegenomes.RAST.CDS.2214, Pseudomonas_E_qingdaonensis_S29_bc29__testmultiplegenomes.RAST.CDS.2213, Pseudomonas_E_qingdaonensis_S29_bc29__testmultiplegenomes.RAST.CDS.4312